One subsystem of 1031746.3 (emmamglass/PATHGENN), a genome-scale metabolic model of Campylobacter hyointestinalis subsp. hyointestinalis LMG 9260: 8 reactions and 3 genes.
The model file names no subsystems; reactions are grouped by the subsystem or pathway that their identifiers have in BiGG, VMH, KEGG or MetaCyc, so a group may be only a fragment of its pathway.
The model names genes by KEGG entries, such as phz:CHX26_03420. These are probably homologs, not this organism's own genes.

- FAD + Isovaleryl-CoA ⇌ FADH2 + Dimethylacryloyl-CoA in the cytosol. Isovaleryl-Coa Dehydrogenase (EC 1.3.8.4, 1.3.99.10, 1.3.99.3), encoded by phz:CHX26_03420.
- L-Valine + 2-Oxoglutarate ⇌ L-Glutamate + 3-Methyl-2-oxobutanoate in the cytosol. Valine Transaminase (EC 2.6.1.42, 2.6.1.6), encoded by chyo:CHH_0297.
- L-Isoleucine + 2-Oxoglutarate ⇌ 3MOP + L-Glutamate in the cytosol. Isoleucine Transaminase (EC 2.6.1.42), encoded by chyo:CHH_0297.
- L-Leucine + 2-Oxoglutarate ⇌ 4MOP + L-Glutamate in the cytosol. BRANCHED-CHAINAMINOTRANSFERLEU-RXN (EC 2.6.1.42, 2.6.1.6, 2.6.1.67), encoded by chyo:CHH_0297.
- TPP + H+ + 4MOP ⇌ 3-Methyl-1-hydroxybutyl-TPP + CO2 in the cytosol. 3-methyl-2-oxobutanoate dehydrogenase, 4-Methyl-2-oxopentanoate transforming (EC 1.2.4.4), encoded by nba:CUN60_05185.
- TPP + H+ + 3MOP ⇌ 2-Methyl-1-hydroxybutyl-TPP + CO2 in the cytosol. 3-methyl-2-oxobutanoate dehydrogenase, 3-Methyl-2-oxopentanoate transforming (EC 1.2.4.4), encoded by nba:CUN60_05185.
- TPP + H+ + 3-Methyl-2-oxobutanoate ⇌ CO2 + 2-Methyl-1-hydroxypropyl-TPP in the cytosol. 3-methyl-2-oxobutanoate dehydrogenase (EC 1.2.4.4), encoded by nba:CUN60_05185.
- 2-Methyl-1-hydroxypropyl-TPP + Lipoamide ⇌ TPP + S-(2-Methylpropionyl)-dihydrolipoamide in the cytosol. 3-methyl-2-oxobutanoate dehydrogenase, 2-Methyl-1-hydroxypropyl-ThPP transforming (EC 1.2.4.4), encoded by nba:CUN60_05185.

Genes: phz:CHX26_03420, chyo:CHH_0297, nba:CUN60_05185

Subsystem: Valine, leucine and isoleucine degradation